One subsystem of Published model iRC1080, a genome-scale metabolic model of an organism that the file does not name: 10 reactions and 1 gene.
The model file names no subsystems; reactions are grouped by the subsystem or pathway that their identifiers have in BiGG, VMH, KEGG or MetaCyc, so a group may be only a fragment of its pathway.

1. S-Adenosylhomocysteine transport, nucleus
   S-Adenosyl-L-homocysteine [cytosol] <-> S-Adenosyl-L-homocysteine [nucleus]

2. S-Adenosyl-L-methionine transport, nucleus
   S-Adenosyl-L-methionine [cytosol] <-> S-Adenosyl-L-methionine [nucleus]

3. AMP transport, nucleus
   AMP [cytosol] <-> AMP [nucleus]

4. GMP transport, nucleus
   GMP [cytosol] <-> GMP [nucleus] + H+ [nucleus]

5. hydrogen peroxide transport via diffusion, nucleus
   Hydrogen peroxide [cytosol] <-> Hydrogen peroxide [nucleus]

6. water transport via diffusion, nucleus
   H2O [cytosol] <-> H2O [nucleus]

7. NAD transport, nucleus
   NAD+ [nucleus] -> NAD+ [cytosol]

8. Ammonium transporter, nucleus
   Ammonium [cytosol] <-> Ammonium [nucleus]

9. phosphate transport, nuclear
   Phosphate [cytosol] <-> Phosphate [nucleus]
   Genes: CRv4_Au5.s3.g10596.t1 [CRv4_Au5_DOT_s3_DOT_g10596_DOT_t1]

10. udp intracellular transport, nucleus
   UDP [cytosol] <-> UDP [nucleus]

Subsystem: Transport, Nuclear